One subsystem of SRR9222050.asm1 (Gibbons-Lab/2021_microbiome_course_data), a genome-scale metabolic model of an organism or community that the file does not name: 8 reactions and 9 genes.
The model file names no subsystems; reactions are grouped by the subsystem or pathway that their identifiers have in BiGG, VMH, KEGG or MetaCyc, so a group may be only a fragment of its pathway.

- Trans-2-Methylbut-2-enoyl-CoA + H2O -> (S)-3-Hydroxy-2-methylbutyryl-CoA in the cytosol. 2 Methylprop 2 enoyl CoA  2 Methylbut 2 enoyl CoA (EC 4.2.1.17), encoded by k141_8_2. Rhea 31119, 31120; KEGG R04204; MetaNetX MNXR97894.
- (S)-3-Hydroxy-2-methylbutyryl-CoA + NAD+ <-> 2-Methyl-3-acetoacetyl-CoA + H+ + NADH in the cytosol. 3 hydroxyacyl CoA dehydrogenase  2 Methylacetoacetyl CoA (EC 1.1.1.178, 1.1.1.35), encoded by k141_21_23 or k141_8_9. Rhea 13281, 13282; KEGG R04203; MetaNetX MNXR100550.
- 2-Methyl-3-acetoacetyl-CoA + CoA -> Acetyl-CoA + Propanoyl-CoA in the cytosol. 2-Methylacetyl-CoA thiolase (EC 2.3.1.16, 2.3.1.9), no gene assigned. Rhea 30719, 30720; KEGG R00927; MetaNetX MNXR95195.
- 3-Methylbut-2-enoyl-CoA + ATP + Bicarbonate -> 3-Methylglutaconyl-CoA + ADP + H+ + Phosphate in the cytosol. Methylcrotonoyl-CoA carboxylase (EC 6.4.1.4), encoded by k141_8_13. KEGG R04138; MetaNetX MNXR101411.
- 3-Methylglutaconyl-CoA + H2O <-> Hydroxymethylglutaryl CoA in the cytosol. Methylglutaconyl-CoA hydratase (EC 4.2.1.18), no gene assigned. MetaNetX MNXR101513.
- 4-Methyl-2-oxopentanoate + CoA + NAD+ <-> CO2 + Isovaleryl-CoA + NADH in the cytosol. 2-oxoisovalerate dehydrogenase (acylating; 4-methyl-2-oxopentaoate) (EC 1.2.1.25), encoded by k141_34_197 or k141_34_198 or (k141_34_197 and k141_34_200) or (k141_14_162 and k141_34_197 and k141_34_198) or (k141_34_198 and k141_34_199 and k141_34_200). Rhea 25177, 25178; KEGG R01651; MetaNetX MNXR102172.
- 3-Methyl-2-oxobutanoate + CoA + NAD+ -> CO2 + Isobutyryl-CoA + NADH in the cytosol. 2-oxoisovalerate dehydrogenase (acylating; 3-methyl-2-oxobutanoate) (EC 1.2.1.25), encoded by k141_34_197 or k141_34_198 or (k141_34_197 and k141_34_200) or (k141_14_162 and k141_34_197 and k141_34_198) or (k141_34_198 and k141_34_199 and k141_34_200). Rhea 13997, 13998; KEGG R01210; MetaNetX MNXR102173.
- (S)-3-Methyl-2-oxopentanoate + CoA + NAD+ -> 2-Methylbutanoyl-CoA + CO2 + NADH in the cytosol. 2-oxoisovalerate dehydrogenase (acylating; 3-methyl-2-oxopentanoate) (EC 1.2.1.25), encoded by k141_34_197 or k141_34_198 or (k141_34_197 and k141_34_200) or (k141_14_162 and k141_34_197 and k141_34_198) or (k141_34_198 and k141_34_199 and k141_34_200). Rhea 30907, 30908; MetaNetX MNXR102174.

Subsystem: Valine, leucine and isoleucine degradation